Pathway: Degradation of aromatic compounds - Hyphococcus flavus
KEGG pathway hfl01220
Organism: Hyphococcus flavus (Prokaryotes > Bacteria > Alphaproteobacteria > Hyphococcus)
The steps and any description are KEGG's general ones. This genome's genes are matched to them by orthology.
Class: Pathway map

Microorganisms are known to be capable of degrading diverse chemical substances including man-made chemicals in the environment that are mostly aromatic compounds. This diagram illustrates combination patterns of reaction modules for biodegradation of aromatic compounds, consisting of three main types of ring dihydroxylation modules, followed by meta- or ortho-cleavage modules, together with an optional preprocessing module for converting methyl group to carboxyl group on the aromatic ring.

## Reactions
2-Hydroxymuconate <=> gamma-Oxalocrotonate (R03966, EC 5.3.2.6). Catalysed by 4-oxalocrotonate tautomerase: PUV54_03305, PUV54_03575.
2-Hydroxy-2,4-pentadienoate => 4-Hydroxy-2-oxopentanoate. 2-Hydroxy-2,4-pentadienoate + H2O <=> 4-Hydroxy-2-oxopentanoate (R02601, EC 4.2.1.80). Catalysed by 2-keto-4-pentenoate hydratase: PUV54_08935.
2-Hydroxy-5-methyl-cis,cis-muconate <=> 2-Oxo-5-methyl-cis-muconate (R05389, EC 5.3.2.6). Catalysed by 4-oxalocrotonate tautomerase: PUV54_03305, PUV54_03575.
trans-Cinnamate => cis-3-(3-Carboxyethenyl)-3,5-cyclohexadiene-1,2-diol. trans-Cinnamate + Oxygen + NADH + H+ <=> cis-3-(3-Carboxyethenyl)-3,5-cyclohexadiene-1,2-diol + NAD+ (R06783, EC 1.14.12.19). Catalysed by 3-phenylpropionate/trans-cinnamate dioxygenase ferredoxin reductase component: PUV54_08990.
Phenol => 4-Hydroxybenzoate. 4-Hydroxybenzoate <=> Phenol + CO2 (R01238, EC 4.1.1.61). Catalysed by flavin prenyltransferase: PUV54_15900.
epsilon-Caprolactone => 6-Hydroxyhexanoic acid. epsilon-Caprolactone + H2O <=> 6-Hydroxyhexanoic acid (R03751, EC 3.1.1.17, 3.1.1.83). Catalysed by gluconolactonase: PUV54_07065; epsilon-lactone hydrolase: PUV54_00600, PUV54_08785.
(4R,7R)-4-Isopropenyl-7-methyl-2-oxo-oxepanone => (3R)-6-Hydroxy-3-isopropenyl-heptanoate. (4R,7R)-4-Isopropenyl-7-methyl-2-oxo-oxepanone + H2O <=> (3R)-6-Hydroxy-3-isopropenyl-heptanoate (R06390, EC 3.1.1.83). Catalysed by epsilon-lactone hydrolase: PUV54_00600, PUV54_08785.
Phenylpropanoate => cis-3-(Carboxy-ethyl)-3,5-cyclo-hexadiene-1,2-diol. Phenylpropanoate + Oxygen + NADH + H+ <=> cis-3-(Carboxy-ethyl)-3,5-cyclo-hexadiene-1,2-diol + NAD+ (R06782, EC 1.14.12.19). Catalysed by 3-phenylpropionate/trans-cinnamate dioxygenase ferredoxin reductase component: PUV54_08990.
1-Hydroxymethylnaphthalene => 1-Naphthaldehyde. 1-Hydroxymethylnaphthalene + NAD+ <=> 1-Naphthaldehyde + NADH + H+ (R06917, EC 1.1.1.1). Catalysed by S-(hydroxymethyl)glutathione dehydrogenase / alcohol dehydrogenase: PUV54_15500.
(2-Naphthyl)methanol => 2-Naphthaldehyde. (2-Naphthyl)methanol + NAD+ <=> 2-Naphthaldehyde + NADH + H+ (R06927, EC 1.1.1.1). Catalysed by S-(hydroxymethyl)glutathione dehydrogenase / alcohol dehydrogenase: PUV54_15500.
